Organism: Homo sapiens
Category: Metabolite Pathway / Metabolic

## Reactions and transport
1. NADH + Dihydroxyacetone phosphate + Hydrogen Ion => NAD + Glycerol 3-phosphate; catalysed by Glycerol-3-phosphate dehydrogenase [NAD(+)], cytoplasmic (GPD1)
2. Docosanoyl-CoA + Glycerol 3-phosphate => Coenzyme A + LPA(22:0/0:0); catalysed by Glycerol-3-phosphate acyltransferase 1, mitochondrial (GPAM)
3. Octanoyl-CoA + LPA(22:0/0:0) => Coenzyme A + PA(22:0/8:0); catalysed by 1-acyl-sn-glycerol-3-phosphate acyltransferase alpha (AGPAT1)
4. Water + PA(22:0/8:0) => DG(22:0/8:0/0:0) + Phosphate; catalysed by Phosphatidate phosphatase LPIN1 (LPIN1)
5. DG(22:0/8:0/0:0) + Nonadecanoyl-CoA => Coenzyme A + TG(22:0/8:0/19:0); catalysed by Diacylglycerol O-acyltransferase 1 (DGAT1)

## Linked pathways
Glycolysis via Dihydroxyacetone phosphate

## Proteins
Glycerol-3-phosphate acyltransferase 1, mitochondrial (GPAM, Q9HCL2); Glycerol-3-phosphate dehydrogenase [NAD(+)], cytoplasmic (GPD1, P21695); 1-acyl-sn-glycerol-3-phosphate acyltransferase alpha (AGPAT1, Q99943); Diacylglycerol O-acyltransferase 1 (DGAT1, O75907); Phosphatidate phosphatase LPIN1 (LPIN1, Q14693)

## Metabolites
Coenzyme A; DG(22:0/8:0/0:0); Dihydroxyacetone phosphate; Docosanoyl-CoA; Glycerol 3-phosphate; Hydrogen Ion; LPA(22:0/0:0); NAD; NADH; Nonadecanoyl-CoA; Octanoyl-CoA; PA(22:0/8:0); Phosphate; TG(22:0/8:0/19:0); Water

## Description
A triglyceride (TG, triacylglycerol, TAG, or triacylglyceride) is an ester derived from glycerol and three fatty acids. Triglycerides are the main constituents of body fat in humans and other animals, as well as vegetable fat. They are also present in the blood to enable the bidirectional transference of adipose fat and blood glucose from the liver, and are a major component of human skin oils. (Wikipedia) De novo biosynthesis of triglycerides is also known as the phosphatidic acid pathway, and it is mainly associated with the liver and adipose tissue. All membrane-localized enzymes are coloured dark green in the image. First, dihydroxyacetone phosphate (or glycerone phosphate) from glycolysis is used by the cytosolic enzyme glycerol-3-phosphate dehydrogenase [NAD(+)] to synthesize sn-glycerol 3-phosphate. Second, the mitochondrial outer membrane enzyme glycerol-3-phosphate acyltransferase esterifies an acyl-group to the sn-1 position of sn-glycerol 3-phosphate to form 1-acyl-sn-glycerol 3-phosphate (lysophosphatidic acid or LPA). The next three steps are localized to the endoplasmic reticulum membrane. The enzyme 1-acyl-sn-glycerol-3-phosphate acyltransferase converts LPA into phosphatidic acid (1,2-diacyl-sn-glycerol 3-phosphate) by esterifying an acyl-group to the sn-2 position of the glycerol backbone. Next, magnesium-dependent phosphatidate phosphatase catalyzes the conversion of phosphatidic acid into diacylglycerol. Last, the enzyme diacylglycerol O-acyltransferase synthesizes triacylglycerol from diacylglycerol and a fatty acyl-CoA.

## References
PMID 18238778, PMID 21873652, PMID 16214399, PMID 8944226, PMID 24549054, PMID 7772607, PMID 14702039, PMID 17974005

Pathway: De Novo Triacylglycerol Biosynthesis TG(22:0/8:0/19:0) (SMP0026608, PW027483)